Tetrahydrobiopterin metabolism in Escherichia coli KTE122
Subsystem of AGORA2 Escherichia coli KTE122, a genome-scale metabolic model of Escherichia coli KTE122, version 2.01. It holds 3 reactions and 2 genes.

1. 6, 7-Dihydropteridine Reductase, EC 1.5.1.34
   6,7-dihydrobiopterin + H+ + NADH -> NAD+ + 5,6,7,8-tetrahydrobiopterin  (cytosol)
   Genes: WIK_RS17470

2. GTP Cyclohydrolase I, EC 3.5.4.16
   GTP + H2O -> 7,8-dihydroneopterin 3-triphosphate(4-) + Formate + H+  (cytosol)
   Genes: 1169380.3.2603_1.peg

3. NADPH:6, 7-Dihydropteridine Oxidoreductase Ec:1.5.1.34
   6,7-dihydrobiopterin + H+ + NADPH -> NADP+ + 5,6,7,8-tetrahydrobiopterin  (cytosol)
   Genes: WIK_RS17470